KBase model GCF_000508245.1: Riboflavin metabolism
Organism: Mycoplasma ovis str. Michigan
9 reactions.
The model file names no subsystems; reactions are grouped by the subsystem or pathway that their identifiers have in BiGG, VMH, KEGG or MetaCyc, so a group may be only a fragment of its pathway.

- 3 H2O + GTP -> PPi + Formate + 3 H+ + 2,5-Diamino-6-(5'-phosphoribosylamino)-4-pyrimidineone in the cytosol. GTP 7,8-8,9-dihydrolase (diphosphate-forming) (EC 3.5.4.25), no gene assigned. KEGG R00425.
- H2O + H+ + 2,5-Diamino-6-(5'-phosphoribosylamino)-4-pyrimidineone -> NH3 + 5-Amino-6--5-phosphoribosylaminouracil in the cytosol. 2,5-Diamino-6-hydroxy-4-(5-phosphoribosylamino)-pyrimidine 2-aminohydrolase (EC 3.5.4.26), no gene assigned. KEGG R03459.
- NADPH + H+ + 5-Amino-6--5-phosphoribosylaminouracil -> NADP + 5-Amino-6--5-phosphoribitylaminouracil in the cytosol. 5-amino-6-(5-phosphoribitylamino)uracil:NADP+ 1'-oxidoreductase (EC 1.1.1.193), no gene assigned. KEGG R03458.
- H2O + 5-Amino-6--5-phosphoribitylaminouracil -> Phosphate + 4--1-D-Ribitylamino-5-aminouracil in the cytosol. pyrimidine phosphatase (EC 3.1.3.-, 3.1.3.104), no gene assigned. KEGG R07280.
- 4--1-D-Ribitylamino-5-aminouracil + 3-4-dihydroxy-2-butanone4-phosphate -> 2 H2O + Phosphate + H+ + 6-7-Dimethyl-8--1-D-ribityllumazine in the cytosol. 5-amino-6-(D-ribitylamino)uracil butanedionetransferase (EC 2.5.1.78), no gene assigned. KEGG R04457.
- H+ + 2 6-7-Dimethyl-8--1-D-ribityllumazine -> Riboflavin + 4--1-D-Ribitylamino-5-aminouracil in the cytosol. 6,7-Dimethyl-8-(1-D-ribityl)lumazine:6,7-dimethyl-8-(1-D-ribityl)lumazine 2,3-butanediyltransferase (EC 2.5.1.9), no gene assigned. KEGG R00066.
- Phosphate + Riboflavin -> H2O + FMN in the cytosol. Riboflavin-5-phosphate phosphohydrolase (acid optimum) (EC 3.1.3.-, 3.1.3.102, 3.1.3.2), no gene assigned. KEGG R00548.
- AMP + FMN + 2 H+ -> H2O + FAD in the cytosol. FAD nucleotidohydrolase (EC 3.6.1.18, 3.6.1.9), no gene assigned. KEGG R00160.
- D-Ribulose5-phosphate -> Formate + H+ + 3-4-dihydroxy-2-butanone4-phosphate in the cytosol. D-ribulose 5-phosphate formate-lyase (L-3,4-dihydroxybutan-2-one 4-phosphate-forming) (EC 4.1.99.12), no gene assigned. KEGG R07281.